One subsystem of AGORA2 Escherichia coli Envira 10 1, a genome-scale metabolic model of Escherichia coli Envira 10 1, version 2.01: 1159 reactions (part 3 of 5).

456. Glucuronate transport in via proton symport Etravarine Dihydroxylated Glucuronide, periplasmatic
   Etravarine Dihydroxylated Glucuronide [periplasm] + H+ [periplasm] -> Etravarine Dihydroxylated Glucuronide [cytosol] + H+ [cytosol]

457. beta-glucuronidase reaction product export Etravarine Dihydroxylated (M4  M5  M6), periplasmatic
   Etravarine Dihydroxylated (M4, M5, M6) [cytosol] -> Etravarine Dihydroxylated (M4, M5, M6) [periplasm]

458. Etravarine Dihydroxylated (M4, M5, M6) diffusion extracellular to periplasm
   Etravarine Dihydroxylated (M4, M5, M6) [extracellular space] <-> Etravarine Dihydroxylated (M4, M5, M6) [periplasm]

459. Dihydroxyvoriconazole Glucuronide diffusion extracellular to periplasm
   Dihydroxyvoriconazole Glucuronide [extracellular space] <-> Dihydroxyvoriconazole Glucuronide [periplasm]

460. Glucuronate transport in via proton symport Dihydroxyvoriconazole Glucuronide, periplasmatic
   Dihydroxyvoriconazole Glucuronide [periplasm] + H+ [periplasm] -> Dihydroxyvoriconazole Glucuronide [cytosol] + H+ [cytosol]

461. beta-glucuronidase reaction product export Dihydroxyvoriconazole, periplasmatic
   Dihydroxyvoriconazole [cytosol] -> Dihydroxyvoriconazole [periplasm]

462. Dihydroxyvoriconazole diffusion extracellular to periplasm
   Dihydroxyvoriconazole [extracellular space] <-> Dihydroxyvoriconazole [periplasm]

463. 2-deoxy-D-ribose diffusion extracellular to periplasm
   2-deoxy-D-ribose [extracellular space] <-> 2-deoxy-D-ribose [periplasm]

464. Deoxyribose transport via ABC system, periplasmatic
   ATP [cytosol] + 2-deoxy-D-ribose [periplasm] + H2O [cytosol] -> ADP [cytosol] + 2-deoxy-D-ribose [cytosol] + H+ [cytosol] + phosphate [cytosol]

465. Deoxyuridine diffusion extracellular to periplasm
   Deoxyuridine [extracellular space] <-> Deoxyuridine [periplasm]

466. deoxyuridine transport in via proton symport, periplasmatic
   Deoxyuridine [periplasm] + H+ [periplasm] -> Deoxyuridine [cytosol] + H+ [cytosol]

467. Dextrorphan O-Glucuronide diffusion extracellular to periplasm
   Dextrorphan O-Glucuronide [extracellular space] <-> Dextrorphan O-Glucuronide [periplasm]

468. Glucuronate transport in via proton symport Dextrorphan O-Glucuronide, periplasmatic
   Dextrorphan O-Glucuronide [periplasm] + H+ [periplasm] -> Dextrorphan O-Glucuronide [cytosol] + H+ [cytosol]

469. beta-glucuronidase reaction product export Dextrorphan, periplasmatic
   Dextrorphan [cytosol] -> Dextrorphan [periplasm]

470. Dextrorphan diffusion extracellular to periplasm
   Dextrorphan [extracellular space] <-> Dextrorphan [periplasm]

471. Efavirenz Glucuronide diffusion extracellular to periplasm
   Efavirenz Glucuronide [extracellular space] <-> Efavirenz Glucuronide [periplasm]

472. Glucuronate transport in via proton symport Efavirenz Glucuronide, periplasmatic
   Efavirenz Glucuronide [periplasm] + H+ [periplasm] -> Efavirenz Glucuronide [cytosol] + H+ [cytosol]

473. beta-glucuronidase reaction product export Efavirenz, periplasmatic
   Efavirenz [cytosol] -> Efavirenz [periplasm]

474. Efavirenz diffusion extracellular to periplasm
   Efavirenz [extracellular space] <-> Efavirenz [periplasm]

475. Eltrombopag Glucuronide (M2) diffusion extracellular to periplasm
   Eltrombopag Glucuronide (M2) [extracellular space] <-> Eltrombopag Glucuronide (M2) [periplasm]

476. Glucuronate transport in via proton symport Eltrombopag Glucuronide (M2), periplasmatic
   Eltrombopag Glucuronide (M2) [periplasm] + H+ [periplasm] -> Eltrombopag Glucuronide (M2) [cytosol] + H+ [cytosol]

477. Eltrombopag M3 (Glucuronide Conjugate) diffusion extracellular to periplasm
   Eltrombopag M3 (Glucuronide Conjugate) [extracellular space] <-> Eltrombopag M3 (Glucuronide Conjugate) [periplasm]

478. Glucuronate transport in via proton symport Eltrombopag M3 (Glucuronide Conjugate), periplasmatic
   Eltrombopag M3 (Glucuronide Conjugate) [periplasm] + H+ [periplasm] -> Eltrombopag M3 (Glucuronide Conjugate) [cytosol] + H+ [cytosol]

479. Eltrombopag M4 (Glucuronide Conjugate) diffusion extracellular to periplasm
   Eltrombopag M4 (Glucuronide Conjugate) [extracellular space] <-> Eltrombopag M4 (Glucuronide Conjugate) [periplasm]

480. Glucuronate transport in via proton symport Eltrombopag M4 (Glucuronide Conjugate), periplasmatic
   Eltrombopag M4 (Glucuronide Conjugate) [periplasm] + H+ [periplasm] -> Eltrombopag M4 (Glucuronide Conjugate) [cytosol] + H+ [cytosol]

481. beta-glucuronidase reaction product export Eltrombopag, periplasmatic
   Eltrombopag [cytosol] -> Eltrombopag [periplasm]

482. Eltrombopag diffusion extracellular to periplasm
   Eltrombopag [extracellular space] <-> Eltrombopag [periplasm]

483. 17beta-estradiol 3-glucosiduronic acid diffusion extracellular to periplasm
   17beta-estradiol 3-glucosiduronic acid [extracellular space] <-> 17beta-estradiol 3-glucosiduronic acid [periplasm]

484. Glucuronate transport in via proton symport estradiol-17-glucuronide, periplasmatic
   17beta-estradiol 3-glucosiduronic acid [periplasm] + H+ [periplasm] -> 17beta-estradiol 3-glucosiduronic acid [cytosol] + H+ [cytosol]

485. beta-glucuronidase reaction product export estradiol, periplasmatic
   Estradiol c [cytosol] -> Estradiol c [periplasm]

486. estradiol diffusion extracellular to periplasm
   Estradiol c [extracellular space] <-> Estradiol c [periplasm]

487. 16-Glucuronide-estriol diffusion extracellular to periplasm
   16-Glucuronide-estriol [extracellular space] <-> 16-Glucuronide-estriol [periplasm]

488. Glucuronate transport in via proton symport estriol-16-glucuronide, periplasmatic
   16-Glucuronide-estriol [periplasm] + H+ [periplasm] -> 16-Glucuronide-estriol [cytosol] + H+ [cytosol]

489. beta-glucuronidase reaction product export estriol, periplasmatic
   Estriol c [cytosol] -> Estriol c [periplasm]

490. estriol diffusion extracellular to periplasm
   Estriol c [extracellular space] <-> Estriol c [periplasm]

491. estrone 3-glucosiduronic acid diffusion extracellular to periplasm
   estrone 3-glucosiduronic acid [extracellular space] <-> estrone 3-glucosiduronic acid [periplasm]

492. Glucuronate transport in via proton symport Estrone-3-glucuronide, periplasmatic
   estrone 3-glucosiduronic acid [periplasm] + H+ [periplasm] -> estrone 3-glucosiduronic acid [cytosol] + H+ [cytosol]

493. estrone diffusion extracellular to periplasm
   Estrone cytosol [extracellular space] <-> Estrone cytosol [periplasm]

494. beta-glucuronidase reaction product export estrone, periplasmatic
   Estrone cytosol [cytosol] -> Estrone cytosol [periplasm]

495. etha[c] diffusion extracellular to periplasm
   Ethanolamine [extracellular space] <-> Ethanolamine [periplasm]

496. Ethanolamine transport in via proton symport, periplasmatic
   Ethanolamine [periplasm] + H+ [periplasm] -> Ethanolamine [cytosol] + H+ [cytosol]

497. ethanesulfonate diffusion extracellular to periplasm
   ethanesulfonate [extracellular space] <-> ethanesulfonate [periplasm]

498. ethanesulfonate transport via ABC system, periplasmatic
   ATP [cytosol] + ethanesulfonate [periplasm] + H2O [cytosol] -> ADP [cytosol] + ethanesulfonate [cytosol] + H+ [cytosol] + phosphate [cytosol]

499. ethanol diffusion extracellular to periplasm
   Ethanol [extracellular space] <-> Ethanol [periplasm]

500. ethanol reversible transport via proton symport, periplasmatic
   Ethanol [periplasm] + H+ [periplasm] <-> Ethanol [cytosol] + H+ [cytosol]

501. Ezetimibe Glucuronide diffusion extracellular to periplasm
   Ezetimibe Glucuronide [extracellular space] <-> Ezetimibe Glucuronide [periplasm]

502. Glucuronate transport in via proton symport Ezetimibe Glucuronide, periplasmatic
   Ezetimibe Glucuronide [periplasm] + H+ [periplasm] -> Ezetimibe Glucuronide [cytosol] + H+ [cytosol]

503. beta-glucuronidase reaction product export Ezetimibe, periplasmatic
   Ezetimibe [cytosol] -> Ezetimibe [periplasm]

504. Ezetimibe diffusion extracellular to periplasm
   Ezetimibe [extracellular space] <-> Ezetimibe [periplasm]

505. formaldehyde diffusion extracellular to periplasm
   formaldehyde [extracellular space] <-> formaldehyde [periplasm]

506. Free Diffusion, periplasmatic
   formaldehyde [periplasm] <-> formaldehyde [cytosol]

507. 5-Fluorocytosine diffusion extracellular to periplasm
   5-Fluorocytosine [extracellular space] <-> 5-Fluorocytosine [periplasm]

508. 5-fluorocytosine transport via Faciliated Diffusion, periplasmatic
   5-Fluorocytosine [periplasm] <-> 5-Fluorocytosine [cytosol]

509. Fe2+ diffusion extracellular to periplasm
   Fe2+ [extracellular space] <-> Fe2+ [periplasm]

510. iron (II) transport via ABC system, periplasmatic
   ATP [cytosol] + Fe2+ [periplasm] + H2O [cytosol] -> ADP [cytosol] + Fe2+ [cytosol] + H+ [cytosol] + phosphate [cytosol]

511. Fe3+ diffusion extracellular to periplasm
   Fe3+ [extracellular space] <-> Fe3+ [periplasm]

512. iron (III) transport via ABC system, periplasmatic, EC 3.6.3.30
   ATP [cytosol] + Fe3+ [periplasm] + H2O [cytosol] -> ADP [cytosol] + Fe3+ [cytosol] + H+ [cytosol] + phosphate [cytosol]

513. iron III transport, periplasmatic
   Fe3+ [periplasm] -> Fe3+ [cytosol]

514. Ferrichrome diffusion extracellular to periplasm
   Ferrichrome [extracellular space] <-> Ferrichrome [periplasm]

515. Ferrichrome transport via ABC module, periplasmatic, EC 3.6.3.34
   ATP [cytosol] + Ferrichrome [periplasm] + H2O [cytosol] -> ADP [cytosol] + Ferrichrome [cytosol] + H+ [cytosol] + phosphate [cytosol]

516. Folate secretion, periplasmatic
   Folate [cytosol] -> Folate [periplasm]

517. Folate diffusion extracellular to periplasm
   Folate [extracellular space] <-> Folate [periplasm]

518. Formate diffusion extracellular to periplasm
   Formate [extracellular space] <-> Formate [periplasm]

519. formate transport via diffusion, periplasmatic
   Formate [periplasm] <-> Formate [cytosol]

520. D-Fructuronate diffusion extracellular to periplasm
   D-Fructuronate [extracellular space] <-> D-Fructuronate [periplasm]

521. D-fructuronate transport via proton symport, reversible, periplasmatic
   D-Fructuronate [periplasm] + H+ [periplasm] <-> D-Fructuronate [cytosol] + H+ [cytosol]

522. D-Fructose diffusion extracellular to periplasm
   D-Fructose [extracellular space] <-> D-Fructose [periplasm]

523. D-fructose transport via PEP:Pyr PTS, periplasmatic
   D-Fructose [periplasm] + Phosphoenolpyruvate [cytosol] -> D-Fructose 1-phosphate [cytosol] + Pyruvate [cytosol]

524. L-Fucose 1-phosphate diffusion extracellular to periplasm
   L-Fucose 1-phosphate [extracellular space] <-> L-Fucose 1-phosphate [periplasm]

525. Fucose 1-phosphate transport via phosphate antiport, periplasmatic
   L-Fucose 1-phosphate [periplasm] + 2 phosphate [cytosol] <-> L-Fucose 1-phosphate [cytosol] + 2 phosphate [periplasm]

526. Fumarate diffusion extracellular to periplasm
   Fumarate [extracellular space] <-> Fumarate [periplasm]

527. Fumarate transport via proton symport (2 H), periplasmatic
   Fumarate [periplasm] + 2 H+ [periplasm] -> Fumarate [cytosol] + 2 H+ [cytosol]

528. Fumarate transport via diffusion, periplasmatic
   Fumarate [cytosol] <-> Fumarate [periplasm]

529. fumarate irreversible transport via symport, periplasmatic
   Fumarate [periplasm] + H+ [periplasm] -> Fumarate [cytosol] + H+ [cytosol]

530. fluvstatin-glucuronide diffusion extracellular to periplasm
   fluvstatin-glucuronide [extracellular space] <-> fluvstatin-glucuronide [periplasm]

531. Glucuronate transport in via proton symport fluvstatin-glucuronide, periplasmatic
   fluvstatin-glucuronide [periplasm] + H+ [periplasm] -> fluvstatin-glucuronide [cytosol] + H+ [cytosol]

532. des-isopropyl-dihydro-fluvastatin-tetranor-glucuronide diffusion extracellular to periplasm
   des-isopropyl-dihydro-fluvastatin-tetranor-glucuronide [extracellular space] <-> des-isopropyl-dihydro-fluvastatin-tetranor-glucuronide [periplasm]

533. Glucuronate transport in via proton symport des-isopropyl-dihydro-fluvastatin-tetranor-glucuronide, periplasmatic
   des-isopropyl-dihydro-fluvastatin-tetranor-glucuronide [periplasm] + H+ [periplasm] -> des-isopropyl-dihydro-fluvastatin-tetranor-glucuronide [cytosol] + H+ [cytosol]

534. beta-glucuronidase reaction product export des-isopropyl-dihydro-fluvastatin-tetranor, periplasmatic
   des-isopropyl-dihydro-fluvastatin-tetranor [cytosol] -> des-isopropyl-dihydro-fluvastatin-tetranor [periplasm]

535. des-isopropyl-dihydro-fluvastatin-tetranor diffusion extracellular to periplasm
   des-isopropyl-dihydro-fluvastatin-tetranor [extracellular space] <-> des-isopropyl-dihydro-fluvastatin-tetranor [periplasm]

536. beta-glucuronidase reaction product export fluvastatin, periplasmatic
   fluvastatin [cytosol] -> fluvastatin [periplasm]

537. fluvastatin diffusion extracellular to periplasm
   fluvastatin [extracellular space] <-> fluvastatin [periplasm]

538. D-Glucose 6-phosphate diffusion extracellular to periplasm
   D-Glucose 6-phosphate [extracellular space] <-> D-Glucose 6-phosphate [periplasm]

539. Glucose-6-phosphate transport via phosphate antiport, periplasmatic
   D-Glucose 6-phosphate [periplasm] + 2 phosphate [cytosol] -> D-Glucose 6-phosphate [cytosol] + 2 phosphate [periplasm]

540. D-Galactonate diffusion extracellular to periplasm
   D-Galactonate [extracellular space] <-> D-Galactonate [periplasm]

541. D-galactonate transport via proton symport, reversible, periplasmatic
   D-Galactonate [periplasm] + H+ [periplasm] <-> D-Galactonate [cytosol] + H+ [cytosol]

542. D-Galactarate diffusion extracellular to periplasm
   D-Galactarate [extracellular space] <-> D-Galactarate [periplasm]

543. galactarate transport in via proton symport, periplasmatic
   D-Galactarate [periplasm] + H+ [periplasm] <-> D-Galactarate [cytosol] + H+ [cytosol]

544. galactitol diffusion extracellular to periplasm
   galactitol [extracellular space] <-> galactitol [periplasm]

545. Galactitol transport via PEP:Pyr PTS, periplasmatic
   galactitol [periplasm] + Phosphoenolpyruvate [cytosol] -> Galactitol 1-phosphate [cytosol] + Pyruvate [cytosol]

546. galacturonate transport in via proton symport, periplasmatic
   D-Galacturonate [cytosol] + H+ [cytosol] <-> D-Galacturonate [periplasm] + H+ [periplasm]

547. D-Galacturonate diffusion extracellular to periplasm
   D-Galacturonate [extracellular space] <-> D-Galacturonate [periplasm]

548. D-Galactose diffusion extracellular to periplasm
   D-Galactose [extracellular space] <-> D-Galactose [periplasm]

549. D-galactose transport via ABC system, periplasmatic, EC 3.6.3.17
   ATP [cytosol] + D-Galactose [periplasm] + H2O [cytosol] -> ADP [cytosol] + D-Galactose [cytosol] + H+ [cytosol] + phosphate [cytosol]

550. Galactose Transport (Uniport), periplasmatic
   D-Galactose [periplasm] <-> D-Galactose [cytosol]

551. D-Galactose Transport via Proton Symport, periplasmatic
   D-Galactose [periplasm] + 2 H+ [periplasm] -> D-Galactose [cytosol] + 2 H+ [cytosol]

552. D-Glucosamine diffusion extracellular to periplasm
   D-Glucosamine [extracellular space] <-> D-Glucosamine [periplasm]

553. D-glucosamine transport via PEP:Pyr PTS, periplasmatic
   D-Glucosamine [periplasm] + Phosphoenolpyruvate [cytosol] -> D-Glucosamine 6-phosphate [cytosol] + Pyruvate [cytosol]

554. gamma-butyrobetaine transport, periplasmatic
   gamma-butyrobetaine [cytosol] -> gamma-butyrobetaine [periplasm]

555. Glycocholate diffusion extracellular to periplasm
   glycocholate [extracellular space] <-> glycocholate [periplasm]

556. glucuronide-conjugate of 3-methoxy-acetaminophen diffusion extracellular to periplasm
   glucuronide-conjugate of 3-methoxy-acetaminophen [extracellular space] <-> glucuronide-conjugate of 3-methoxy-acetaminophen [periplasm]

557. Glucuronate transport in via proton symport glucuronide-conjugate of 3-methoxy-acetaminophen, periplasmatic
   glucuronide-conjugate of 3-methoxy-acetaminophen [periplasm] + H+ [periplasm] -> glucuronide-conjugate of 3-methoxy-acetaminophen [cytosol] + H+ [cytosol]

558. D-gluconate diffusion extracellular to periplasm
   D-gluconate [extracellular space] <-> D-gluconate [periplasm]

559. D-gluconate transport via proton symport, reversible, periplasmatic
   D-gluconate [periplasm] + H+ [periplasm] <-> D-gluconate [cytosol] + H+ [cytosol]

560. D-glucarate(2-) diffusion extracellular to periplasm
   D-glucarate(2-) [extracellular space] <-> D-glucarate(2-) [periplasm]

561. glucarate transport in via proton symport, periplasmatic
   D-glucarate(2-) [periplasm] + H+ [periplasm] <-> D-glucarate(2-) [cytosol] + H+ [cytosol]

562. D-glucuronate diffusion extracellular to periplasm
   D-glucuronate [extracellular space] <-> D-glucuronate [periplasm]

563. glucuronate transport in via proton symport, periplasmatic
   D-glucuronate [periplasm] + H+ [periplasm] <-> D-glucuronate [cytosol] + H+ [cytosol]

564. D-glucose diffusion extracellular to periplasm
   D-glucose [extracellular space] <-> D-glucose [periplasm]

565. D-glucose transport via ABC system, periplasmatic, EC 3.6.3.17
   ATP [cytosol] + D-glucose [periplasm] + H2O [cytosol] -> ADP [cytosol] + D-glucose [cytosol] + H+ [cytosol] + phosphate [cytosol]

566. D-glucose transport via PEP:Pyr PTS, periplasmatic
   D-glucose [periplasm] + Phosphoenolpyruvate [cytosol] -> D-Glucose 6-phosphate [cytosol] + Pyruvate [cytosol]

567. L-glutamine diffusion extracellular to periplasm
   L-glutamine [extracellular space] <-> L-glutamine [periplasm]

568. L-glutamine transport via ABC system, periplasmatic, EC 3.6.3.21
   ATP [cytosol] + L-glutamine [periplasm] + H2O [cytosol] -> ADP [cytosol] + L-glutamine [cytosol] + H+ [cytosol] + phosphate [cytosol]

569. L-glutamine reversible transport via proton symport, periplasmatic
   L-glutamine [periplasm] + H+ [periplasm] <-> L-glutamine [cytosol] + H+ [cytosol]

570. Galantamine Glucuronide diffusion extracellular to periplasm
   Galantamine Glucuronide [extracellular space] <-> Galantamine Glucuronide [periplasm]

571. Glucuronate transport in via proton symport Galantamine Glucuronide, periplasmatic
   Galantamine Glucuronide [periplasm] + H+ [periplasm] -> Galantamine Glucuronide [cytosol] + H+ [cytosol]

572. beta-glucuronidase reaction product export Galantamine, periplasmatic
   Galantamine [cytosol] -> Galantamine [periplasm]

573. Galantamine diffusion extracellular to periplasm
   Galantamine [extracellular space] <-> Galantamine [periplasm]

574. L-glutamate diffusion extracellular to periplasm
   L-glutamate [extracellular space] <-> L-glutamate [periplasm]

575. L-glutamate transport via ABC system, periplasmatic, EC 3.6.3.21
   ATP [cytosol] + L-glutamate [periplasm] + H2O [cytosol] -> ADP [cytosol] + L-glutamate [cytosol] + H+ [cytosol] + phosphate [cytosol]

576. L-glutamate transport in via proton symport, periplasmatic
   L-glutamate [periplasm] + H+ [periplasm] -> L-glutamate [cytosol] + H+ [cytosol]

577. Major Facilitator (Mfs) Tcdb:2.A.18.6.3, periplasmatic
   L-glutamate [periplasm] + Sodium [periplasm] -> L-glutamate [cytosol] + Sodium [cytosol]

578. Glycyl-L-asparagine diffusion extracellular to periplasm
   Glycyl-L-asparagine [extracellular space] <-> Glycyl-L-asparagine [periplasm]

579. Glycyl-L-asparagine transport via ABC system, periplasmatic
   ATP [cytosol] + Glycyl-L-asparagine [periplasm] + H2O [cytosol] -> ADP [cytosol] + Glycyl-L-asparagine [cytosol] + H+ [cytosol] + phosphate [cytosol]

580. Glycyl-L-aspartate diffusion extracellular to periplasm
   Glycyl-L-aspartate [extracellular space] <-> Glycyl-L-aspartate [periplasm]

581. Glycyl-L-aspartate transport via ABC system, periplasmatic
   ATP [cytosol] + Glycyl-L-aspartate [periplasm] + H2O [cytosol] -> ADP [cytosol] + Glycyl-L-aspartate [cytosol] + H+ [cytosol] + phosphate [cytosol]

582. glycine betaine diffusion extracellular to periplasm
   glycine betaine [extracellular space] <-> glycine betaine [periplasm]

583. Glycine betaine transport via ABC system, periplasmatic
   ATP [cytosol] + glycine betaine [periplasm] + H2O [cytosol] -> ADP [cytosol] + glycine betaine [cytosol] + H+ [cytosol] + phosphate [cytosol]

584. Glycine betaine transport via proton symport, reversible, periplasmatic
   glycine betaine [periplasm] + H+ [periplasm] <-> glycine betaine [cytosol] + H+ [cytosol]

585. Glycerol 3-phosphate diffusion extracellular to periplasm
   Glycerol 3-phosphate [extracellular space] <-> Glycerol 3-phosphate [periplasm]

586. sn-Glycerol 3-phosphate transport via ABC system, periplasmatic, EC 3.6.3.20
   ATP [cytosol] + Glycerol 3-phosphate [periplasm] + H2O [cytosol] -> ADP [cytosol] + Glycerol 3-phosphate [cytosol] + H+ [cytosol] + phosphate [cytosol]

587. glycerol-3-phosphate transport in via proton symport irreversible, periplasmatic
   Glycerol 3-phosphate [periplasm] + H+ [periplasm] -> Glycerol 3-phosphate [cytosol] + H+ [cytosol]

588. glycolate diffusion extracellular to periplasm
   glycolate [extracellular space] <-> glycolate [periplasm]

589. glycolate transport via proton symport, reversible, periplasmatic
   glycolate [periplasm] + H+ [periplasm] <-> glycolate [cytosol] + H+ [cytosol]

590. Gly-Cys diffusion extracellular to periplasm
   Gly-Cys [extracellular space] <-> Gly-Cys [periplasm]

591. Gly-Cys ABC transporter, periplasmatic
   ATP [cytosol] + Gly-Cys [periplasm] + H2O [cytosol] -> ADP [cytosol] + Gly-Cys [cytosol] + H+ [cytosol] + phosphate [cytosol]

592. Glycerol diffusion extracellular to periplasm
   Glycerol [extracellular space] <-> Glycerol [periplasm]

593. Glycerol Transport via Channel, periplasmatic
   Glycerol [cytosol] <-> Glycerol [periplasm]

594. Glycyl-L-glutamine diffusion extracellular to periplasm
   Glycyl-L-glutamine [extracellular space] <-> Glycyl-L-glutamine [periplasm]

595. Glycyl-L-glutamine transport via ABC system, periplasmatic
   ATP [cytosol] + Glycyl-L-glutamine [periplasm] + H2O [cytosol] -> ADP [cytosol] + Glycyl-L-glutamine [cytosol] + H+ [cytosol] + phosphate [cytosol]

596. Glycyl-L-glutamate diffusion extracellular to periplasm
   Glycyl-L-glutamate [extracellular space] <-> Glycyl-L-glutamate [periplasm]

597. Glycyl-L-glutamate transport via ABC system, periplasmatic
   ATP [cytosol] + Glycyl-L-glutamate [periplasm] + H2O [cytosol] -> ADP [cytosol] + Glycyl-L-glutamate [cytosol] + H+ [cytosol] + phosphate [cytosol]

598. Glycylleucine diffusion extracellular to periplasm
   Glycylleucine [extracellular space] <-> Glycylleucine [periplasm]

599. Transport of Glycylleucine by the Apical Pept1 Amino Acid Transporters, periplasmatic
   Glycylleucine [periplasm] + H+ [periplasm] -> Glycylleucine [cytosol] + H+ [cytosol]

600. Glycyl-L-methionine diffusion extracellular to periplasm
   Glycyl-L-methionine [extracellular space] <-> Glycyl-L-methionine [periplasm]

601. Glycyl-L-methionine transport via ABC system, periplasmatic
   ATP [cytosol] + Glycyl-L-methionine [periplasm] + H2O [cytosol] -> ADP [cytosol] + Glycyl-L-methionine [cytosol] + H+ [cytosol] + phosphate [cytosol]

602. Glycylphenylalanine diffusion extracellular to periplasm
   Glycylphenylalanine [extracellular space] <-> Glycylphenylalanine [periplasm]

603. Glycyl-L-phenylalanine transport via ABC system, periplasmatic
   ATP [cytosol] + Glycylphenylalanine [periplasm] + H2O [cytosol] -> ADP [cytosol] + Glycylphenylalanine [cytosol] + H+ [cytosol] + phosphate [cytosol]

604. Glycylproline diffusion extracellular to periplasm
   Glycylproline [extracellular space] <-> Glycylproline [periplasm]

605. Glycyl-L-proline transport via ABC system, periplasmatic
   ATP [cytosol] + Glycylproline [periplasm] + H2O [cytosol] -> ADP [cytosol] + Glycylproline [cytosol] + H+ [cytosol] + phosphate [cytosol]

606. Glycyl-L-tyrosine diffusion extracellular to periplasm
   Glycyl-L-tyrosine [extracellular space] <-> Glycyl-L-tyrosine [periplasm]

607. Glycyl-L-tyrosine transport via ABC system, periplasmatic
   ATP [cytosol] + Glycyl-L-tyrosine [periplasm] + H2O [cytosol] -> ADP [cytosol] + Glycyl-L-tyrosine [cytosol] + H+ [cytosol] + phosphate [cytosol]

608. Glycine diffusion extracellular to periplasm
   Glycine [extracellular space] <-> Glycine [periplasm]

609. Glycine Reversible Transport via Proton Symport, periplasmatic
   Glycine [periplasm] + H+ [periplasm] <-> Glycine [cytosol] + H+ [cytosol]

610. Gemfibrozil 1-O-Beta-Glucuronide diffusion extracellular to periplasm
   Gemfibrozil 1-O-Beta-Glucuronide [extracellular space] <-> Gemfibrozil 1-O-Beta-Glucuronide [periplasm]

611. Glucuronate transport in via proton symport Gemfibrozil 1-O-Beta-Glucuronide, periplasmatic
   Gemfibrozil 1-O-Beta-Glucuronide [periplasm] + H+ [periplasm] -> Gemfibrozil 1-O-Beta-Glucuronide [cytosol] + H+ [cytosol]

612. M3 Glucuronide diffusion extracellular to periplasm
   M3 Glucuronide [extracellular space] <-> M3 Glucuronide [periplasm]

613. Glucuronate transport in via proton symport M3 Glucuronide, periplasmatic
   M3 Glucuronide [periplasm] + H+ [periplasm] -> M3 Glucuronide [cytosol] + H+ [cytosol]

614. beta-glucuronidase reaction product export Gemfibrozil M3 (Benzoic Acid Metabolite), periplasmatic
   Gemfibrozil M3 (Benzoic Acid Metabolite) [cytosol] -> Gemfibrozil M3 (Benzoic Acid Metabolite) [periplasm]

615. Gemfibrozil M3 (Benzoic Acid Metabolite) diffusion extracellular to periplasm
   Gemfibrozil M3 (Benzoic Acid Metabolite) [extracellular space] <-> Gemfibrozil M3 (Benzoic Acid Metabolite) [periplasm]

616. M2 Glucuronide diffusion extracellular to periplasm
   M2 Glucuronide [extracellular space] <-> M2 Glucuronide [periplasm]

617. Glucuronate transport in via proton symport M2 Glucuronide, periplasmatic
   M2 Glucuronide [periplasm] + H+ [periplasm] -> M2 Glucuronide [cytosol] + H+ [cytosol]

618. beta-glucuronidase reaction product export Gemfibrozil M2 (Benzyl Alcohol Metabolite), periplasmatic
   Gemfibrozil M2 (Benzyl Alcohol Metabolite) [cytosol] -> Gemfibrozil M2 (Benzyl Alcohol Metabolite) [periplasm]

619. Gemfibrozil M2 (Benzyl Alcohol Metabolite) diffusion extracellular to periplasm
   Gemfibrozil M2 (Benzyl Alcohol Metabolite) [extracellular space] <-> Gemfibrozil M2 (Benzyl Alcohol Metabolite) [periplasm]

620. M1 Glucuronide diffusion extracellular to periplasm
   M1 Glucuronide [extracellular space] <-> M1 Glucuronide [periplasm]

621. Glucuronate transport in via proton symport M1 Glucuronide, periplasmatic
   M1 Glucuronide [periplasm] + H+ [periplasm] -> M1 Glucuronide [cytosol] + H+ [cytosol]

622. beta-glucuronidase reaction product export Gemfibrozil M1 (4-Ring Hydroxylated Metabolite), periplasmatic
   Gemfibrozil M1 (4-Ring Hydroxylated Metabolite) [cytosol] -> Gemfibrozil M1 (4-Ring Hydroxylated Metabolite) [periplasm]

623. Gemfibrozil M1 (4-Ring Hydroxylated Metabolite) diffusion extracellular to periplasm
   Gemfibrozil M1 (4-Ring Hydroxylated Metabolite) [extracellular space] <-> Gemfibrozil M1 (4-Ring Hydroxylated Metabolite) [periplasm]

624. beta-glucuronidase reaction product export Gemfibrozil, periplasmatic
   Gemfibrozil [cytosol] -> Gemfibrozil [periplasm]

625. Gemfibrozil diffusion extracellular to periplasm
   Gemfibrozil [extracellular space] <-> Gemfibrozil [periplasm]

626. Guanosine diffusion extracellular to periplasm
   Guanosine [extracellular space] <-> Guanosine [periplasm]

627. Guanosine Transport in via Proton Symport Reversible, periplasmatic
   Guanosine [periplasm] + H+ [periplasm] <-> Guanosine [cytosol] + H+ [cytosol]

628. glucuronide-thiomethyl-acetaminophen conjugate diffusion extracellular to periplasm
   glucuronide-thiomethyl-acetaminophen conjugate [extracellular space] <-> glucuronide-thiomethyl-acetaminophen conjugate [periplasm]

629. Glucuronate transport in via proton symport glucuronide-thiomethyl-acetaminophen conjugate, periplasmatic
   glucuronide-thiomethyl-acetaminophen conjugate [periplasm] + H+ [periplasm] -> glucuronide-thiomethyl-acetaminophen conjugate [cytosol] + H+ [cytosol]

630. Water diffusion extracellular to periplasm
   H2O [extracellular space] <-> H2O [periplasm]

631. H2O Transport via Diffusion, periplasmatic
   H2O [periplasm] <-> H2O [cytosol]

632. hydrogen transport, periplasmatic
   Hydrogen [cytosol] <-> Hydrogen [periplasm]

633. Hydrogen diffusion extracellular to periplasm
   Hydrogen [extracellular space] <-> Hydrogen [periplasm]

634. Hexadecanoate (n-C16:0) diffusion extracellular to periplasm
   Hexadecanoate (n-C16:0) [extracellular space] <-> Hexadecanoate (n-C16:0) [periplasm]

635. Hexadecanoate transport via proton symport, periplasmatic
   H+ [periplasm] + Hexadecanoate (n-C16:0) [periplasm] -> H+ [cytosol] + Hexadecanoate (n-C16:0) [cytosol]

636. hexanesulfonate diffusion extracellular to periplasm
   hexanesulfonate [extracellular space] <-> hexanesulfonate [periplasm]

637. hexanesulfonate transport via ABC system, periplasmatic
   ATP [cytosol] + H2O [cytosol] + hexanesulfonate [periplasm] -> ADP [cytosol] + H+ [cytosol] + hexanesulfonate [cytosol] + phosphate [cytosol]

638. Mercury (Hg+2) ABC transporter, periplasmatic
   ATP [cytosol] + H2O [cytosol] + Hg2+ [cytosol] -> ADP [cytosol] + H+ [cytosol] + Hg2+ [periplasm] + phosphate [cytosol]

639. Hg2+ diffusion extracellular to periplasm
   Hg2+ [extracellular space] <-> Hg2+ [periplasm]

640. L-histidine diffusion extracellular to periplasm
   L-histidine [extracellular space] <-> L-histidine [periplasm]

641. Transport of L-Histidine by Y+ Transporter, periplasmatic
   L-histidine [cytosol] <-> L-histidine [periplasm]

642. L-histidine transport via ABC system, periplasmatic, EC 3.6.3.21
   ATP [cytosol] + H2O [cytosol] + L-histidine [periplasm] -> ADP [cytosol] + H+ [cytosol] + L-histidine [cytosol] + phosphate [cytosol]

643. L histidine transport in via proton symport, periplasmatic
   H+ [periplasm] + L-histidine [periplasm] -> H+ [cytosol] + L-histidine [cytosol]

644. Hesperetin 3,7-Diglucuronide diffusion extracellular to periplasm
   Hesperetin 3,7-Diglucuronide [extracellular space] <-> Hesperetin 3,7-Diglucuronide [periplasm]

645. Glucuronate transport in via proton symport Hesperetin 3 7-Diglucuronide, periplasmatic
   H+ [periplasm] + Hesperetin 3,7-Diglucuronide [periplasm] -> H+ [cytosol] + Hesperetin 3,7-Diglucuronide [cytosol]

646. Hesperetin 3-O-Glucuronide 7-Sulfate diffusion extracellular to periplasm
   Hesperetin 3-O-Glucuronide 7-Sulfate [extracellular space] <-> Hesperetin 3-O-Glucuronide 7-Sulfate [periplasm]

647. Glucuronate transport in via proton symport Hesperetin 3-O-Glucuronide 7-Sulfate, periplasmatic
   H+ [periplasm] + Hesperetin 3-O-Glucuronide 7-Sulfate [periplasm] -> H+ [cytosol] + Hesperetin 3-O-Glucuronide 7-Sulfate [cytosol]

648. Hesperetin 3-O-Glucuronide (Aglycone Of Hesperidin) diffusion extracellular to periplasm
   Hesperetin 3-O-Glucuronide (Aglycone Of Hesperidin) [extracellular space] <-> Hesperetin 3-O-Glucuronide (Aglycone Of Hesperidin) [periplasm]

649. Glucuronate transport in via proton symport Hesperetin 3-O-Glucuronide (Aglycone Of Hesperidin), periplasmatic
   H+ [periplasm] + Hesperetin 3-O-Glucuronide (Aglycone Of Hesperidin) [periplasm] -> H+ [cytosol] + Hesperetin 3-O-Glucuronide (Aglycone Of Hesperidin) [cytosol]

650. beta-glucuronidase reaction product export Hesperetin 3-O-Glucuronide (Aglycone Of Hesperidin), periplasmatic
   Hesperetin 3-O-Glucuronide (Aglycone Of Hesperidin) [cytosol] -> Hesperetin 3-O-Glucuronide (Aglycone Of Hesperidin) [periplasm]

651. beta-glucuronidase reaction product export Hesperetin 3-O-Sulfate, periplasmatic
   Hesperetin 3-O-Sulfate [cytosol] -> Hesperetin 3-O-Sulfate [periplasm]

652. Hesperetin 3-O-Sulfate diffusion extracellular to periplasm
   Hesperetin 3-O-Sulfate [extracellular space] <-> Hesperetin 3-O-Sulfate [periplasm]

653. Hesperetin 7-O-Glucuronide 3-Sulfate diffusion extracellular to periplasm
   Hesperetin 7-O-Glucuronide 3-Sulfate [extracellular space] <-> Hesperetin 7-O-Glucuronide 3-Sulfate [periplasm]

654. Glucuronate transport in via proton symport Hesperetin 7-O-Glucuronide 3-Sulfate, periplasmatic
   H+ [periplasm] + Hesperetin 7-O-Glucuronide 3-Sulfate [periplasm] -> H+ [cytosol] + Hesperetin 7-O-Glucuronide 3-Sulfate [cytosol]

655. Hesperetin 7-O-Glucuronide (Aglycone Of Hesperidin) diffusion extracellular to periplasm
   Hesperetin 7-O-Glucuronide (Aglycone Of Hesperidin) [extracellular space] <-> Hesperetin 7-O-Glucuronide (Aglycone Of Hesperidin) [periplasm]

656. Glucuronate transport in via proton symport Hesperetin 7-O-Glucuronide (Aglycone Of Hesperidin), periplasmatic
   H+ [periplasm] + Hesperetin 7-O-Glucuronide (Aglycone Of Hesperidin) [periplasm] -> H+ [cytosol] + Hesperetin 7-O-Glucuronide (Aglycone Of Hesperidin) [cytosol]

657. beta-glucuronidase reaction product export Hesperetin 7-O-Glucuronide (Aglycone Of Hesperidin), periplasmatic
   Hesperetin 7-O-Glucuronide (Aglycone Of Hesperidin) [cytosol] -> Hesperetin 7-O-Glucuronide (Aglycone Of Hesperidin) [periplasm]

658. beta-glucuronidase reaction product export Hesperetin 7-O-Sulfate, periplasmatic
   Hesperetin 7-O-Sulfate [cytosol] -> Hesperetin 7-O-Sulfate [periplasm]

659. Hesperetin 7-O-Sulfate diffusion extracellular to periplasm
   Hesperetin 7-O-Sulfate [extracellular space] <-> Hesperetin 7-O-Sulfate [periplasm]

660. beta-glucuronidase reaction product export Hesperetin, periplasmatic
   Hesperetin [cytosol] -> Hesperetin [periplasm]

661. Hesperetin diffusion extracellular to periplasm
   Hesperetin [extracellular space] <-> Hesperetin [periplasm]

662. Hypoxanthine diffusion extracellular to periplasm
   Hypoxanthine [extracellular space] <-> Hypoxanthine [periplasm]

663. Hypoxanthine transport irreversible, periplasmatic
   Hypoxanthine [periplasm] -> Hypoxanthine [cytosol]

664. proton diffusion extracellular to periplasm
   H+ [extracellular space] <-> H+ [periplasm]

665. ibuprofen acyl glucuronide diffusion extracellular to periplasm
   ibuprofen acyl glucuronide [extracellular space] <-> ibuprofen acyl glucuronide [periplasm]

666. Glucuronate transport in via proton symport ibuprofen acyl glucuronide, periplasmatic
   H+ [periplasm] + ibuprofen acyl glucuronide [periplasm] -> H+ [cytosol] + ibuprofen acyl glucuronide [cytosol]

667. beta-glucuronidase reaction product export ibuprofen-S, periplasmatic
   ibuprofen-S [cytosol] -> ibuprofen-S [periplasm]

668. ibuprofen-S diffusion extracellular to periplasm
   ibuprofen-S [extracellular space] <-> ibuprofen-S [periplasm]

669. L-Idonate diffusion extracellular to periplasm
   L-Idonate [extracellular space] <-> L-Idonate [periplasm]

670. L-idonate transport via proton symport, reversible, periplasmatic, EC 3.6.3
   H+ [periplasm] + L-Idonate [periplasm] <-> H+ [cytosol] + L-Idonate [cytosol]

671. L-isoleucine diffusion extracellular to periplasm
   L-isoleucine [extracellular space] <-> L-isoleucine [periplasm]

672. L-isoleucine transport via ABC system, periplasmatic
   ATP [cytosol] + H2O [cytosol] + L-isoleucine [periplasm] -> ADP [cytosol] + H+ [cytosol] + L-isoleucine [cytosol] + phosphate [cytosol]

673. L-isoleucine reversible transport via proton symport, periplasmatic
   H+ [periplasm] + L-isoleucine [periplasm] <-> H+ [cytosol] + L-isoleucine [cytosol]

674. Indomethacin Glucuronide diffusion extracellular to periplasm
   Indomethacin Glucuronide [extracellular space] <-> Indomethacin Glucuronide [periplasm]

675. Glucuronate transport in via proton symport Indomethacin Glucuronide, periplasmatic
   H+ [periplasm] + Indomethacin Glucuronide [periplasm] -> H+ [cytosol] + Indomethacin Glucuronide [cytosol]

676. beta-glucuronidase reaction product export Indomethacin, periplasmatic
   Indomethacin [cytosol] -> Indomethacin [periplasm]

677. Indomethacin diffusion extracellular to periplasm
   Indomethacin [extracellular space] <-> Indomethacin [periplasm]

678. indole-3-acetate diffusion extracellular to periplasm
   indole-3-acetate [extracellular space] <-> indole-3-acetate [periplasm]

679. Indole-3-acetate transport in via proton symport reversible, periplasmatic
   H+ [periplasm] + indole-3-acetate [periplasm] <-> H+ [cytosol] + indole-3-acetate [cytosol]

680. Indole diffusion extracellular to periplasm
   Indole [extracellular space] <-> Indole [periplasm]

681. Indole transport via proton symport, reversible, periplasmatic
   H+ [periplasm] + Indole [periplasm] <-> H+ [cytosol] + Indole [cytosol]

682. Inosine diffusion extracellular to periplasm
   Inosine [extracellular space] <-> Inosine [periplasm]

683. Inosine Transport in via Proton Symport, Reversible, periplasmatic
   H+ [periplasm] + Inosine [periplasm] <-> H+ [cytosol] + Inosine [cytosol]

684. Indanyl Glucuronide M1 diffusion extracellular to periplasm
   Indanyl Glucuronide M1 [extracellular space] <-> Indanyl Glucuronide M1 [periplasm]

685. Glucuronate transport in via proton symport Indanyl Glucuronide M1, periplasmatic
   H+ [periplasm] + Indanyl Glucuronide M1 [periplasm] -> H+ [cytosol] + Indanyl Glucuronide M1 [cytosol]

686. beta-glucuronidase reaction product export Indinavir, periplasmatic
   Indinavir [cytosol] -> Indinavir [periplasm]

687. Indinavir diffusion extracellular to periplasm
   Indinavir [extracellular space] <-> Indinavir [periplasm]

688. Isethionic acid diffusion extracellular to periplasm
   Isethionic acid [extracellular space] <-> Isethionic acid [periplasm]

689. isethionate transport via ABC system, periplasmatic
   ATP [cytosol] + H2O [cytosol] + Isethionic acid [periplasm] -> ADP [cytosol] + H+ [cytosol] + Isethionic acid [cytosol] + phosphate [cytosol]

690. Isoniazid diffusion extracellular to periplasm
   Isoniazid [extracellular space] <-> Isoniazid [periplasm]

691. Isoniazid permease, periplasmatic
   Isoniazid [periplasm] <-> Isoniazid [cytosol]

692. Isosorbide 5-Mononitrate 2-Beta-D-Glucuronide diffusion extracellular to periplasm
   Isosorbide 5-Mononitrate 2-Beta-D-Glucuronide [extracellular space] <-> Isosorbide 5-Mononitrate 2-Beta-D-Glucuronide [periplasm]

Subsystem: Transport, periplasmatic